One subsystem of Model Exported from COBRA Toolbox (Porthmeus/MeMoMe), a genome-scale metabolic model of an organism or community that the file does not name: 18 reactions.

1. 9-methyl-decanoyl-ACP:malonyl-[acyl-carrier-protein] C-acyltransferase (decarboxylating), EC 2.3.1.0
   H+ + Malonyl-acyl-carrierprotein- + 9-methyl-decanoyl-ACP → CO2 + ACP + 11-methyl-3-oxo-dodecanoyl-ACP  (cytosol)

2. 4-methyl-hexanoyl-ACP:malonyl-[acyl-carrier-protein] C-acyltransferase (decarboxylating), EC 2.3.1.0
   H+ + Malonyl-acyl-carrierprotein- + 4-methyl-hexanoyl-ACP → CO2 + ACP + 6-methyl-3-oxo-octanoyl-ACP  (cytosol)

3. 4-methyl-3-oxo-hexanoyl-ACP:malonyl-[acyl-carrier-protein] C-acyltransferase (decarboxylating), EC 2.3.1.0
   H+ + Malonyl-acyl-carrierprotein- + 2-methylbutyryl-ACP → CO2 + ACP + 4-methyl-3-oxo-hexanoyl-ACP  (cytosol)

4. 6-methyl-octanoyl-ACP:malonyl-[acyl-carrier-protein] C-acyltransferase (decarboxylating), EC 2.3.1.0
   H+ + Malonyl-acyl-carrierprotein- + 6-methyl-octanoyl-ACP → CO2 + ACP + 8-methyl-3-oxo-decanoyl-ACP  (cytosol)

5. 6-methyl-heptanoyl-ACP:malonyl-[acyl-carrier-protein] C-acyltransferase (decarboxylating), EC 2.3.1.0
   H+ + Malonyl-acyl-carrierprotein- + 6-methyl-heptanoyl-ACP → CO2 + ACP + 8-methyl-3-oxo-nonanoyl-ACP  (cytosol)

6. 8-methyl-nonanoyl-ACP:malonyl-[acyl-carrier-protein] C-acyltransferase (decarboxylating), EC 2.3.1.0
   H+ + Malonyl-acyl-carrierprotein- + 8-methyl-nonanoyl-ACP → CO2 + ACP + 10-methyl-3-oxo-undecanoyl-ACP  (cytosol)

7. 7-methyl-octanoyl-ACP:malonyl-[acyl-carrier-protein] C-acyltransferase (decarboxylating), EC 2.3.1.0
   H+ + Malonyl-acyl-carrierprotein- + 7-methyl-octanoyl-ACP → CO2 + ACP + 9-methyl-3-oxo-decanoyl-ACP  (cytosol)

8. 4-methyl-pentanoyl-ACP:malonyl-[acyl-carrier-protein] C-acyltransferase (decarboxylating), EC 2.3.1.0
   H+ + Malonyl-acyl-carrierprotein- + 4-methyl-pentanoyl-ACP → CO2 + ACP + 6-methyl-3-oxo-heptanoyl-ACP  (cytosol)

9. 5-methyl-hexanoyl-ACP:malonyl-[acyl-carrier-protein] C-acyltransferase (decarboxylating), EC 2.3.1.0
   H+ + Malonyl-acyl-carrierprotein- + 5-methyl-hexanoyl-ACP → CO2 + ACP + 7-methyl-3-oxo-octanoyl-ACP  (cytosol)

10. 12-methyl-tridecanoyl-ACP:malonyl-[acyl-carrier-protein] C-acyltransferase (decarboxylating), EC 2.3.1.0
   H+ + Malonyl-acyl-carrierprotein- + 12-methyl-tridecanoyl-ACP → CO2 + ACP + 14-methyl-3-oxo-pentadecanoyl-ACP  (cytosol)

11. 8-methyl-decanoyl-ACP:malonyl-[acyl-carrier-protein] C-acyltransferase (decarboxylating), EC 2.3.1.0
   H+ + Malonyl-acyl-carrierprotein- + 8-methyl-decanoyl-ACP → CO2 + ACP + 10-methyl-3-oxo-dodecanoyl-ACP  (cytosol)

12. 11-methyl-dodecanoyl-ACP:malonyl-[acyl-carrier-protein] C-acyltransferase (decarboxylating), EC 2.3.1.0
   H+ + Malonyl-acyl-carrierprotein- + 11-methyl-dodecanoyl-ACP → CO2 + ACP + 13-methyl-3-oxo-tetra-decanoyl-ACP  (cytosol)

13. 10-methyl-undecanoyl-ACP:malonyl-[acyl-carrier-protein] C-acyltransferase (decarboxylating), EC 2.3.1.0
   H+ + Malonyl-acyl-carrierprotein- + 10-methyl-undecanoyl-ACP → CO2 + ACP + 12-methyl-3-oxo-tridecanoyl-ACP  (cytosol)

14. 2-methylpropionyl-ACP:malonyl-[acyl-carrier-protein] C-acyltransferase (decarboxylating), EC 2.3.1.0
   H+ + Malonyl-acyl-carrierprotein- + isobutyryl-ACP → CO2 + ACP + 4-methyl-3-oxo-pentanoyl-ACP  (cytosol)

15. 13-methyl-tetra-decanoyl-ACP:malonyl-[acyl-carrier-protein] C-acyltransferase (decarboxylating), EC 2.3.1.0
   H+ + Malonyl-acyl-carrierprotein- + 13-methyl-tetra-decanoyl-ACP → CO2 + ACP + 15-methyl-3-oxo-hexa-decanoyl-ACP  (cytosol)

16. 10-methyl-dodecanoyl-ACP:malonyl-[acyl-carrier-protein] C-acyltransferase (decarboxylating), EC 2.3.1.0
   H+ + Malonyl-acyl-carrierprotein- + 10-methyl-dodecanoyl-ACP → CO2 + ACP + 12-methyl-3-oxo-tetra-decanoyl-ACP  (cytosol)

17. 12-methyl-tetra-decanoyl-ACP:malonyl-[acyl-carrier-protein] C-acyltransferase (decarboxylating), EC 2.3.1.0
   H+ + Malonyl-acyl-carrierprotein- + 12-methyl-tetra-decanoyl-ACP → CO2 + ACP + 14-methyl-3-oxo-hexa-decanoyl-ACP  (cytosol)

18. 3-methylbutanoyl-ACP:malonyl-[acyl-carrier-protein] C-acyltransferase (decarboxylating), EC 2.3.1.0
   H+ + Malonyl-acyl-carrierprotein- + isovaleryl-ACP → CO2 + ACP + 5-methyl-3-oxo-hexanoyl-ACP  (cytosol)

Subsystem: (80) acylglycerol biosyntheis- C